Lactobacillus crispatus strain VMC5 (Tjmoutinho/Lactobacillus): genome-scale metabolic model of Lactobacillus crispatus
File 47770.31.xml in the GitHub repository Tjmoutinho/Lactobacillus.

The model has 893 reactions, 969 metabolites and 431 genes. Metabolites by compartment: cytosol 875, extracellular 94.
The model file names no subsystems; reactions are grouped by the subsystem or pathway that their identifiers have in BiGG, VMH, KEGG or MetaCyc, so a group may be only a fragment of its pathway.

Subsystems (reactions, genes):
- Reactions with no subsystem: 245, 180
- Transport: 99, 73
- Exchange and demand reactions: 95, 0
- Pyrimidine metabolism: 36, 38
- Purine metabolism: 32, 30
- Porphyrin and chlorophyll metabolism: 24, 1
- Glycolysis / Gluconeogenesis: 17, 19
- Glycine, serine and threonine metabolism: 15, 15
- Amino sugar and nucleotide sugar metabolism: 14, 13
- Pentose phosphate pathway: 14, 14
- Arginine and proline metabolism: 10, 10
- Pantothenate and CoA biosynthesis: 9, 6
- Terpenoid backbone biosynthesis: 9, 7
- Starch and sucrose metabolism: 8, 8
- Alanine, aspartate and glutamate metabolism: 8, 7
- Galactose metabolism: 8, 11
- Pentose and glucuronate interconversions: 8, 11
- Riboflavin metabolism: 8, 8
- Glycerophospholipid metabolism: 8, 8
- Pyruvate metabolism: 8, 8
- One carbon pool by folate: 8, 6
- Nicotinate and nicotinamide metabolism: 8, 7
- Peptidoglycan biosynthesis: 7, 4
- Lysine biosynthesis: 7, 4
- Naphthalene degradation: 7, 4
- Ubiquinone and other terpenoid-quinone biosynthesis: 7, 1
- Propanoate metabolism: 6, 10
- Primary bile acid biosynthesis: 6, 2
- Vitamin B6 metabolism: 6, 4
- Fatty acid elongation: 6, 1
- Fructose and mannose metabolism: 6, 8
- Anthocyanin biosynthesis: 6, 1
- Thiamine metabolism: 6, 5
- Tryptophan metabolism: 5, 2
- Cysteine and methionine metabolism: 5, 6
- Glyoxylate and dicarboxylate metabolism: 5, 5
- Atrazine degradation: 4, 3
- Geraniol degradation: 4, 2
- Retinol metabolism: 4, 4
- Histidine metabolism: 4, 4
- Tyrosine metabolism: 4, 5
- Sphingolipid metabolism: 3, 2
- Steroid biosynthesis: 3, 1
- Chloroalkane and chloroalkene degradation: 3, 4
- Drug metabolism - cytochrome P450: 3, 3
- Glutathione metabolism: 3, 3
- D-Glutamine and D-glutamate metabolism: 3, 3
- Limonene and pinene degradation: 2, 1
- Methane metabolism: 2, 5
- Taurine and hypotaurine metabolism: 2, 5
- Phenylalanine metabolism: 2, 3
- Fatty Acid Degradation: 2, 4
- Carbon fixation in photosynthetic organisms: 2, 3
- Ether lipid metabolism: 2, 1
- Ascorbate and aldarate metabolism: 2, 2
- Polycyclic aromatic hydrocarbon degradation: 2, 1
- D-Alanine metabolism: 2, 2
- Carotenoid biosynthesis: 2, 2
- Valine, leucine and isoleucine degradation: 2, 1
- Glycerolipid metabolism: 2, 4
- Glycosphingolipid biosynthesis - ganglio series: 2, 2
- Benzoate degradation: 2, 2
- Folate biosynthesis: 2, 1
- superpathway of chorismate metabolism: 2, 0
- Fatty acid biosynthesis: 2, 0
- S-adenosyl-L-methionine cycle I: 1, 1
- (aminomethyl)phosphonate degradation: 1, 1
- beta-Alanine metabolism: 1, 2
- Phosphonate and phosphinate metabolism: 1, 1
- pyruvate fermentation to opines: 1, 1
- L-proline biosynthesis II (from arginine): 1, 1
- poly(ribitol phosphate) wall teichoic acid biosynthesis I (B. subtilis): 1, 1
- fructan biosynthesis: 1, 1
- glycerol degradation I: 1, 1
- citrate lyase activation: 1, 1
- Clavulanic acid biosynthesis: 1, 1
- Synthesis and degradation of ketone bodies: 1, 1
- succinoglycan biosynthesis: 1, 1
- Lysine degradation: 1, 0
- Flavone and flavonol biosynthesis: 1, 1
- Butanoate metabolism: 1, 1
- Streptomycin biosynthesis: 1, 3
- rubber biosynthesis: 1, 1
- Nitrogen metabolism: 1, 1
- sophoraflavanone G biosynthesis: 1, 1
- heterolactic fermentation: 1, 1
- ATP biosynthesis: 1, 5
- Citrate cycle (TCA cycle): 1, 1
- Lipopolysaccharide biosynthesis: 1, 1
- superpathway of methylglyoxal degradation: 1, 1
- aerobic respiration I (cytochrome c): 1, 1
- dibenzothiophene desulfurization: 1, 1
- lactose degradation II: 1, 1
- Cyanoamino acid metabolism: 1, 1
- Metabolism of xenobiotics by cytochrome P450: 1, 3
- L-methionine salvage from L-homocysteine: 1, 1
- vicianin bioactivation: 1, 1
- L-lysine biosynthesis V: 1, 1
- Drug metabolism - other enzymes: 1, 1
- C5-Branched dibasic acid metabolism: 1, 1
- sedoheptulose bisphosphate bypass: 1, 4
- pentose phosphate pathway (oxidative branch) I: 1, 1
- superpathway of pentose and pentitol degradation: 1, 2
- superpathway of ergosterol biosynthesis I: 1, 0
- Valine, leucine and isoleucine biosynthesis: 1, 0
- enterobacterial common antigen biosynthesis: 1, 0
- L-isoleucine degradation I: 1, 0
- L-leucine degradation I: 1, 0

Biomass reaction GramPositiveBiomass auto biomass: 41.2914 ATP + 0.00793966 NAD + 0.00793966 NADP + 0.00793966 CoA + 0.00793966 FAD + 0.00793966 Pyridoxal phosphate + 0.00793966 S-Adenosyl-L-methionine + 0.261005 L-Glutamate + 0.00793966 Heme + 0.00793966 Mn2+ + 0.409331 Glycine + 0.00793966 Zn2+ + 0.267561 L-Alanine + 0.0424026 GTP + 0.323695 L-Lysine + 0.148326 L-Aspartate + 0.00793966 GSH + 0.00793966 Sulfate + 0.193398 L-Arginine + 0.0261242 CTP + 0.261005 L-Glutamine + 0.216753 L-Serine + 0.00793966 TPP + 0.00793966 Cu2+ + 0.113498 L-Methionine + 0.0282247 UTP + 0.00793966 Ca2+ + 0.0544956 L-Tryptophan + 0.176189 L-Phenylalanine + 41.257 H+ + 0.11104 L-Tyrosine + 0.056954 L-Cysteine + 0.00793966 Tetrahydrofolate + 0.00793966 Cl- + 0.34746 L-Leucine + 0.0169567 dATP + 0.00793966 Putrescine + 0.0819482 L-Histidine + 0.161028 L-Proline + 0.148326 L-Asparagine + 0.00793966 Co2+ + 0.307716 L-Valine + 0.186842 L-Threonine + 0.00793966 Calomide + 0.00793966 10-Formyltetrahydrofolate + 0.00793966 K+ + 0.00793966 Riboflavin + 0.00992031 dGTP + 0.00793966 Mg + 0.00793966 Spermidine + 0.270429 L-Isoleucine + 0.00793966 5-Methyltetrahydrofolate + 0.00992031 dCTP + 0.0169567 TTP + 0.00793966 Siroheme + 0.00180606 Bactoprenyl diphosphate + 0.00793966 Fe2+ + 0.00793966 fe3 + 0.00180606 tcam + 0.00793966 ACP + 0.00793966 2-Demethylmenaquinone 8 + 0.00793966 Menaquinone 8 + 0.00858713 phosphatidylethanolamine dioctadecanoyl + 0.00858713 Phosphatidylglycerol dioctadecanoyl + 0.00793966 Ubiquinone-8 + 0.00180606 Peptidoglycan polymer (n subunits) + 0.00180606 glycerol teichoic acid (n=45), linked, unsubstituted + 0.00180606 glycerol teichoic acid (n=45), linked, D-ala substituted + 0.00180606 glycerol teichoic acid (n=45), linked, glucose substituted + 0.00858713 Diisoheptadecanoylphosphatidylethanolamine + 0.00858713 Dianteisoheptadecanoylphosphatidylethanolamine + 0.00858713 Diisoheptadecanoylphosphatidylglycerol + 0.00858713 Dianteisoheptadecanoylphosphatidylglycerol + 0.00180606 Stearoyllipoteichoic acid (n=24), linked, unsubstituted + 0.00180606 Isoheptadecanoyllipoteichoic acid (n=24), linked, unsubstituted + 0.00180606 Anteisoheptadecanoyllipoteichoic acid (n=24), linked, unsubstituted + 0.00180606 Stearoyllipoteichoic acid (n=24), linked, glucose substituted + 0.00180606 Isoheptadecanoyllipoteichoic acid (n=24), linked, glucose substituted + 0.00180606 Anteisoheptadecanoyllipoteichoic acid (n=24), linked, glucose substituted + 0.00180606 Stearoyllipoteichoic acid (n=24), linked, N-acetyl-D-glucosamine + 0.00180606 Isoheptadecanoyllipoteichoic acid (n=24), linked, N-acetyl-D-glucosamine + 0.00180606 Anteisoheptadecanoyllipoteichoic acid (n=24), linked, N-acetyl-D-glucosamine + 0.00180606 Stearoyllipoteichoic acid (n=24), linked, D-alanine substituted + 0.00180606 Isoheptadecanoyllipoteichoic acid (n=24), linked, D-alanine substituted + 0.00180606 Anteisoheptadecanoyllipoteichoic acid (n=24), linked, D-alanine substituted + 0.00858713 Stearoylcardiolipin (B. subtilis) + 0.00858713 Isoheptadecanoylcardiolipin (B. subtilis) + 0.00858713 Anteisoheptadecanoylcardiolipin (B. subtilis) + Protein biosynthesis + DNA replication + RNA transcription => 45.354 H2O + 41.257 ADP + 41.2491 Phosphate + 0.1849 PPi + 0.00793966 Dimethylbenzimidazole + 0.00793966 Cobinamide + Biomass + 0.00793966 apo-ACP + 0.00722423 Peptidoglycan polymer (n-1 subunits)